A KEGG organism pathway
Organism: Herbaspirillum seropedicae Z67 (Prokaryotes > Bacteria > Betaproteobacteria > Herbaspirillum)
Genes are placed on KEGG's reference pathway by orthology. The organism may not use every step.

Reaction sequence 1
1. L-Aspartate => 4-Phospho-L-aspartate. ATP + L-Aspartate <=> ADP + 4-Phospho-L-aspartate (R00480, EC 2.7.2.4). Catalysed by aspartate kinase: ACP92_10685.
2. 4-Phospho-L-aspartate => L-Aspartate 4-semialdehyde. L-Aspartate 4-semialdehyde + Orthophosphate + NADP+ <=> 4-Phospho-L-aspartate + NADPH + H+ (R02291, EC 1.2.1.11). Catalysed by aspartate-semialdehyde dehydrogenase: ACP92_16495.
3. L-Aspartate 4-semialdehyde <=> L-Homoserine. L-Homoserine + NAD+ <=> L-Aspartate 4-semialdehyde + NADH + H+ (R01773, EC 1.1.1.3). Catalysed by homoserine dehydrogenase: ACP92_10450. Alternatively: L-Homoserine + NADP+ <=> L-Aspartate 4-semialdehyde + NADPH + H+ (R01775, EC 1.1.1.3). Catalysed by homoserine dehydrogenase: ACP92_10450.
4. L-Homoserine => O-Phospho-L-homoserine. ATP + L-Homoserine <=> ADP + O-Phospho-L-homoserine (R01771, EC 2.7.1.39). Catalysed by homoserine kinase type II: ACP92_02240.
5. O-Phospho-L-homoserine => L-Threonine. O-Phospho-L-homoserine + H2O <=> L-Threonine + Orthophosphate (R01466, EC 4.2.3.1). Catalysed by threonine synthase: ACP92_10460.

Reaction sequence 2
1. 3-Phospho-D-glycerate <=> 3-Phosphonooxypyruvate. 3-Phospho-D-glycerate + NAD+ <=> 3-Phosphonooxypyruvate + NADH + H+ (R01513, EC 1.1.1.95). Catalysed by D-3-phosphoglycerate dehydrogenase / 2-oxoglutarate reductase: ACP92_21535, ACP92_22235.
2. 3-Phosphonooxypyruvate <=> O-Phospho-L-serine. O-Phospho-L-serine + 2-Oxoglutarate <=> 3-Phosphonooxypyruvate + L-Glutamate (R04173, EC 2.6.1.52). Catalysed by phosphoserine aminotransferase: ACP92_18415.
3. O-Phospho-L-serine => L-Serine. O-Phospho-L-serine + H2O <=> L-Serine + Orthophosphate (R00582, EC 3.1.3.3). Catalysed by phosphoserine phosphatase: ACP92_15170.

Further reactions
Glycine <=> L-Serine. 5,10-Methylenetetrahydrofolate + Glycine + H2O <=> Tetrahydrofolate + L-Serine (R00945, EC 2.1.2.1). Catalysed by glycine hydroxymethyltransferase: glyA (ACP92_06135).
L-Serine => Pyruvate. L-Serine <=> Pyruvate + Ammonia (R00220, EC 4.3.1.19). Catalysed by threonine dehydratase: ACP92_00265, ACP92_09020, ACP92_19490.
Dihydrolipoylprotein => Lipoylprotein. Dihydrolipoylprotein + NAD+ <=> Lipoylprotein + NADH + H+ (R03815, EC 1.8.1.4). Catalysed by dihydrolipoyl dehydrogenase: ACP92_07305, ACP92_14870.
Aminoacetone => Methylglyoxal. Aminoacetone + H2O + Oxygen <=> Methylglyoxal + Ammonia + Hydrogen peroxide (R02529, EC 1.4.3.21). Catalysed by primary-amine oxidase: tynA (ACP92_17605).
L-Allothreonine => L-2-Amino-3-oxobutanoic acid. L-Allothreonine + NADP+ <=> L-2-Amino-3-oxobutanoic acid + NADPH + H+ (R10851, EC 1.1.1.381). Catalysed by 3-hydroxy acid dehydrogenase / malonic semialdehyde reductase: ACP92_06130.
L-Threonine => 2-Oxobutanoate. L-Threonine <=> 2-Oxobutanoate + Ammonia (R00996, EC 4.3.1.19). Catalysed by threonine dehydratase: ACP92_00265, ACP92_09020, ACP92_19490.
D-Serine <=> Pyruvate. D-Serine <=> Pyruvate + Ammonia (R00221, EC 4.3.1.18). Catalysed by D-serine dehydratase: ACP92_08710.
L-Serine => Phosphatidylserine. CDP-diacylglycerol + L-Serine <=> CMP + Phosphatidylserine (R01800, EC 2.7.8.8). Catalysed by CDP-diacylglycerol---serine O-phosphatidyltransferase: ACP92_08670.
L-Serine => L-Tryptophan. L-Serine + Indoleglycerol phosphate <=> L-Tryptophan + D-Glyceraldehyde 3-phosphate + H2O (R02722, EC 4.2.1.20). Catalysed by tryptophan synthase alpha chain: ACP92_16470; tryptophan synthase beta chain: ACP92_16475.
D-Glycerate <=> Hydroxypyruvate. D-Glycerate + NAD+ <=> Hydroxypyruvate + NADH + H+ (R01388, EC 1.1.1.81). Catalysed by glyoxylate/hydroxypyruvate/2-ketogluconate reductase: ACP92_07540, ACP92_08100; glyoxylate/hydroxypyruvate reductase: ACP92_05650, ACP92_12425.
D-Glycerate <=> Hydroxypyruvate. D-Glycerate + NADP+ <=> Hydroxypyruvate + NADPH + H+ (R01392, EC 1.1.1.79, 1.1.1.81). Catalysed by glyoxylate/hydroxypyruvate/2-ketogluconate reductase: ACP92_07540, ACP92_08100; glyoxylate/hydroxypyruvate reductase: ACP92_05650, ACP92_12425.
D-Glycerate => 2-Phospho-D-glycerate. D-Glycerate + ATP <=> 2-Phospho-D-glycerate + ADP (R08572, EC 2.7.1.165). Catalysed by glycerate 2-kinase: ACP92_10045.
2-Phospho-D-glycerate <=> 3-Phospho-D-glycerate (R01518, EC 5.4.2.11). Catalysed by 2,3-bisphosphoglycerate-dependent phosphoglycerate mutase: gpmA (ACP92_00815); 2,3-bisphosphoglycerate-dependent phosphoglycerate mutase: ACP92_02035.

Other genes on the map
ACP92_07905: glycine cleavage system protein H [K02437]

The pathway described above: Glycine, serine and threonine metabolism - Herbaspirillum seropedicae Z67
KEGG pathway hsz00260
Class: Metabolism > Amino acid metabolism

Serine is derived from 3-phospho-D-glycerate, an intermediate of glycolysis, and glycine is derived from serine. Threonine is an essential amino acid, which animals cannot synthesize. In bacteria and plants, threonine is derived from aspartate.

Modules complete in this genome
Serine biosynthesis, glycerate-3P => serine (M00020)
Threonine biosynthesis, aspartate => homoserine => threonine (M00018)
